# Cardiolipin Biosynthesis CL(8:0/8:0/19:0/i-22:0) (PW290431)

Organism: Homo sapiens
Category: Metabolic

## Description
Cardiolipin (CL) is an important component of the inner mitochondrial membrane where it constitutes about 20% of the total lipid composition. It is essential for the optimal function of numerous enzymes that are involved in mitochondrial energy metabolism (Wikipedia). Cardiolipin biosynthesis occurs mainly in the mitochondria, but there also exists an alternative synthesis route for CDP-diacylglycerol that takes place in the endoplasmic reticulum. This second route may supplement this pathway. All membrane-localized enzymes are coloured dark green in the image. First, dihydroxyacetone phosphate (or glycerone phosphate) from glycolysis is used by the cytosolic enzyme glycerol-3-phosphate dehydrogenase [NAD(+)] to synthesize sn-glycerol 3-phosphate. Second, the mitochondrial outer membrane enzyme glycerol-3-phosphate acyltransferase esterifies an acyl-group to the sn-1 position of sn-glycerol 3-phosphate to form 1-acyl-sn-glycerol 3-phosphate (lysophosphatidic acid or LPA). Third, the enzyme 1-acyl-sn-glycerol-3-phosphate acyltransferase converts LPA into phosphatidic acid (PA or 1,2-diacyl-sn-glycerol 3-phosphate) by esterifying an acyl-group to the sn-2 position of the glycerol backbone. PA is then transferred to the inner mitochondrial membrane to continue cardiolipin synthesis. Fourth, magnesium-dependent phosphatidate cytidylyltransferase catalyzes the conversion of PA into CDP-diacylglycerol. Fifth, CDP-diacylglycerol--glycerol-3-phosphate 3-phosphatidyltransferase synthesizes phosphatidylglycerophosphate (PGP). Sixth, phosphatidylglycerophosphatase and protein-tyrosine phosphatase dephosphorylates PGP to form phosphatidylglycerol (PG). Last, cardiolipin synthase catalyzes the synthesis of cardiolipin by transferring a phosphatidyl group from a second CDP-diacylglycerol to PG. It requires a divalent metal cation cofactor.

## Reactions among these elements
1. Dihydroxyacetone phosphate + NADH => Glycerol 3-phosphate + NAD; enzyme: Glycerol-3-phosphate dehydrogenase [NAD(+)], cytoplasmic (GPD1)
2. Octanoyl-CoA + Glycerol 3-phosphate => Coenzyme A + LysoPA(8:0/0:0); enzyme: Glycerol-3-phosphate acyltransferase (GPAM)
3. LysoPA(8:0/0:0) + Octanoyl-CoA => Coenzyme A + PA(8:0/8:0); enzyme: 1-Acyl-sn-glycerol-3-phosphate acyltransferase epsilon

## Proteins
Glycerol-3-phosphate dehydrogenase [NAD(+)], cytoplasmic (GPD1, P21695); 1-Acyl-sn-glycerol-3-phosphate acyltransferase epsilon (AGPAT5, Q9NUQ2); Phosphatidate cytidylyltransferase 2 (CDS2, O95674); CDP-diacylglycerol--glycerol-3-phosphate 3-phosphatidyltransferase, mitochondrial (PGS1, Q32NB8); Phosphatidylglycerophosphatase and protein-tyrosine phosphatase 1 (PTPMT1, Q8WUK0); Cardiolipin synthase (CRLS1, Q9UJA2); Glycerol-3-phosphate acyltransferase

## Genes in the diagram
GPAM

## Metabolites
Coenzyme A; Cytidine monophosphate; Cytidine triphosphate; Dihydroxyacetone phosphate; Glycerol 3-phosphate; Hydrogen Ion; LysoPA(8:0/0:0); NAD; NADH; Octanoyl-CoA; PA(8:0/8:0); PG(16:0/16:0); Phosphate; Pyrophosphate; Water

## References
PMID 16678169, PMID 21173190, PMID 22409430, PMID 18238778